A KEGG organism pathway
Organism: Sphingomonas aliaeris (Prokaryotes > Bacteria > Alphaproteobacteria > Sphingomonas) (part 1 of 2)
Genes are placed on KEGG's reference pathway by orthology. The organism may not use every step.

Reaction sequence 1
1. Phosphoenolpyruvate + D-Erythrose 4-phosphate <=> 2-Dehydro-3-deoxy-D-arabino-heptonate 7-phosphate. Phosphoenolpyruvate + D-Erythrose 4-phosphate + H2O <=> 2-Dehydro-3-deoxy-D-arabino-heptonate 7-phosphate + Orthophosphate (R01826, EC 2.5.1.54). Catalysed by 3-deoxy-7-phosphoheptulonate synthase: H5J25_12750.
2. 2-Dehydro-3-deoxy-D-arabino-heptonate 7-phosphate <=> 3-Dehydroquinate. 2-Dehydro-3-deoxy-D-arabino-heptonate 7-phosphate <=> 3-Dehydroquinate + Orthophosphate (R03083, EC 4.2.3.4). Catalysed by 3-dehydroquinate synthase: H5J25_08810.
3. 3-Dehydroquinate <=> 3-Dehydroshikimate. 3-Dehydroquinate <=> 3-Dehydroshikimate + H2O (R03084, EC 4.2.1.10). Catalysed by 3-dehydroquinate dehydratase II: aroQ (H5J25_06230).
4. 3-Dehydroshikimate <=> Shikimate. Shikimate + NADP+ <=> 3-Dehydroshikimate + NADPH + H+ (R02413, EC 1.1.1.25). Catalysed by shikimate dehydrogenase: H5J25_17750.
5. Shikimate <=> Shikimate 3-phosphate. ATP + Shikimate <=> ADP + Shikimate 3-phosphate (R02412, EC 2.7.1.71). Catalysed by shikimate kinase: H5J25_08815.
6. Shikimate 3-phosphate <=> 5-O-(1-Carboxyvinyl)-3-phosphoshikimate. Phosphoenolpyruvate + Shikimate 3-phosphate <=> Orthophosphate + 5-O-(1-Carboxyvinyl)-3-phosphoshikimate (R03460, EC 2.5.1.19). Catalysed by 3-phosphoshikimate 1-carboxyvinyltransferase: aroA (H5J25_11450).
7. 5-O-(1-Carboxyvinyl)-3-phosphoshikimate <=> Chorismate. 5-O-(1-Carboxyvinyl)-3-phosphoshikimate <=> Chorismate + Orthophosphate (R01714, EC 4.2.3.5). Catalysed by chorismate synthase: aroC (H5J25_03295).

Reaction sequence 2 (genes listed for only part of it)
1. Geranylgeranyl diphosphate <=> Prephytoene diphosphate. 2 Geranylgeranyl diphosphate <=> Diphosphate + Prephytoene diphosphate (R02065, EC 2.5.1.32). Catalysed by 15-cis-phytoene synthase: H5J25_09780, H5J25_18465.
2. Prephytoene diphosphate <=> 15-cis-Phytoene. Prephytoene diphosphate <=> Diphosphate + 15-cis-Phytoene (R04218, EC 2.5.1.32). Catalysed by 15-cis-phytoene synthase: H5J25_09780, H5J25_18465.
3. 15-cis-Phytoene <=> 15,9'-dicis-Phytofluene. Reaction R09653. No gene is listed for this step.
4. 15,9'-dicis-Phytofluene <=> 9,15,9'-tricis-zeta-Carotene. Reaction R09654. No gene is listed for this step.
5. 9,15,9'-tricis-zeta-Carotene <=> 9,9'-dicis-zeta-Carotene. Reaction R09655. No gene is listed for this step.
6. 9,9'-dicis-zeta-Carotene <=> 7,9,9'-tricis-Neurosporene. Reaction R09656. No gene is listed for this step.
7. 7,9,9'-tricis-Neurosporene <=> 7,9,7',9'-tetracis-Lycopene. Reaction R09658. No gene is listed for this step.
8. 7,9,7',9'-tetracis-Lycopene <=> Lycopene. Reaction R07512. No gene is listed for this step.
9. From the product of step 2: 15-cis-Phytoene <=> all-trans-Phytofluene. 15-cis-Phytoene + Acceptor <=> all-trans-Phytofluene + Reduced acceptor (R09692, EC 1.3.99.28, 1.3.99.29, 1.3.99.31). Catalysed by phytoene desaturase: H5J25_18455.
10. all-trans-Phytofluene <=> all-trans-zeta-Carotene. all-trans-Phytofluene + Acceptor <=> all-trans-zeta-Carotene + Reduced acceptor (R04787, EC 1.3.99.28, 1.3.99.29, 1.3.99.31). Catalysed by phytoene desaturase: H5J25_18455.
11. all-trans-zeta-Carotene <=> all-trans-Neurosporene. all-trans-zeta-Carotene + Reduced acceptor + Oxygen <=> all-trans-Neurosporene + 2 H2O + Acceptor (R04798, EC 1.3.99.26, 1.3.99.28, 1.3.99.31). Catalysed by phytoene desaturase: H5J25_18455.
12. all-trans-Neurosporene <=> Lycopene. all-trans-Neurosporene + Reduced acceptor + Oxygen <=> Lycopene + Acceptor + 2 H2O (R04800, EC 1.3.99.26, 1.3.99.31). Catalysed by phytoene desaturase: H5J25_18455.

Reaction sequence 3
1. 3-Methyl-2-oxobutanoic acid + Acetyl-CoA <=> alpha-Isopropylmalate. alpha-Isopropylmalate + CoA <=> Acetyl-CoA + 3-Methyl-2-oxobutanoic acid + H2O (R01213, EC 2.3.3.13). Catalysed by 2-isopropylmalate synthase: leuA (H5J25_11260).
2. alpha-Isopropylmalate <=> (2R,3S)-3-Isopropylmalate. alpha-Isopropylmalate <=> 2-Isopropylmaleate + H2O (R03968, EC 4.2.1.33). Catalysed by 3-isopropylmalate/(R)-2-methylmalate dehydratase large subunit: leuC (H5J25_07695); 3-isopropylmalate/(R)-2-methylmalate dehydratase small subunit: leuD (H5J25_07690). Then: (2R,3S)-3-Isopropylmalate <=> 2-Isopropylmaleate + H2O (R04001, EC 4.2.1.33). Catalysed by 3-isopropylmalate/(R)-2-methylmalate dehydratase large subunit: leuC; 3-isopropylmalate/(R)-2-methylmalate dehydratase small subunit: leuD.
3. (2R,3S)-3-Isopropylmalate => 4-Methyl-2-oxopentanoate. (2R,3S)-3-Isopropylmalate + NAD+ <=> (2S)-2-Isopropyl-3-oxosuccinate + NADH + H+ (R04426, EC 1.1.1.85). Catalysed by 3-isopropylmalate dehydrogenase: leuB (H5J25_05200). Then: 4-Methyl-2-oxopentanoate + CO2 <=> (2S)-2-Isopropyl-3-oxosuccinate (R01652). Non-enzymatic.

Reaction sequence 4
1. beta-Carotene <=> Echinenone. beta-Carotene + 2 Reduced acceptor + 2 Oxygen <=> Echinenone + 2 Acceptor + 3 H2O (R05345, EC 1.14.99.63). Catalysed by beta-carotene/zeaxanthin 4-ketolase: H5J25_02995.
2. Echinenone <=> Canthaxanthin. Echinenone + 2 Reduced acceptor + 2 Oxygen <=> Canthaxanthin + 2 Acceptor + 3 H2O (R07563, EC 1.14.99.63). Catalysed by beta-carotene/zeaxanthin 4-ketolase: H5J25_02995.
3. Canthaxanthin <=> Phoenicoxanthin. Canthaxanthin + 2 Reduced ferredoxin + H+ + Oxygen <=> Phoenicoxanthin + 2 Oxidized ferredoxin + H2O (R07568, EC 1.14.15.24). Catalysed by beta-carotene 3-hydroxylase: H5J25_02990, H5J25_17505.
4. Phoenicoxanthin <=> Astaxanthin. Phoenicoxanthin + 2 Reduced ferredoxin + H+ + Oxygen <=> Astaxanthin + 2 Oxidized ferredoxin + H2O (R07572, EC 1.14.15.24). Catalysed by beta-carotene 3-hydroxylase: H5J25_02990, H5J25_17505.

Reaction sequence 5
1. Lycopene <=> gamma-Carotene (R05341, EC 5.5.1.19). Catalysed by lycopene beta-cyclase: crtY (H5J25_18450).
2. gamma-Carotene <=> beta-Carotene (R03824, EC 5.5.1.19). Catalysed by lycopene beta-cyclase: crtY.
3. beta-Carotene <=> beta-Cryptoxanthin. beta-Carotene + 2 Reduced ferredoxin + H+ + Oxygen <=> beta-Cryptoxanthin + 2 Oxidized ferredoxin + H2O (R07558, EC 1.14.15.24). Catalysed by beta-carotene 3-hydroxylase: H5J25_02990, H5J25_17505.
4. beta-Cryptoxanthin <=> Zeaxanthin. beta-Cryptoxanthin + 2 Reduced ferredoxin + H+ + Oxygen <=> Zeaxanthin + 2 Oxidized ferredoxin + H2O (R07559, EC 1.14.15.24). Catalysed by beta-carotene 3-hydroxylase: H5J25_02990, H5J25_17505.

Reaction sequence 6
1. L-Serine <=> O-Acetyl-L-serine. L-Serine + Acetyl-CoA <=> O-Acetyl-L-serine + CoA (R00586, EC 2.3.1.30). Catalysed by serine O-acetyltransferase: H5J25_04830, H5J25_06260, H5J25_07255.
2. O-Acetyl-L-serine + Hydrogen sulfide <=> L-Cysteine. O-Acetyl-L-serine + Hydrogen sulfide <=> L-Cysteine + Acetate (R00897, EC 2.5.1.47). Catalysed by cysteine synthase: cysK (H5J25_09815), H5J25_12555.

Reaction sequence 7
1. 5-Phospho-alpha-D-ribose 1-diphosphate <=> 1-(5-Phospho-D-ribosyl)-ATP. 1-(5-Phospho-D-ribosyl)-ATP + Diphosphate <=> ATP + 5-Phospho-alpha-D-ribose 1-diphosphate (R01071, EC 2.4.2.17). Catalysed by ATP phosphoribosyltransferase: H5J25_03120.
2. 1-(5-Phospho-D-ribosyl)-ATP <=> Phosphoribosyl-AMP. 1-(5-Phospho-D-ribosyl)-ATP + H2O <=> Phosphoribosyl-AMP + Diphosphate (R04035, EC 3.6.1.31). Catalysed by phosphoribosyl-ATP pyrophosphohydrolase: H5J25_16125.
3. Phosphoribosyl-AMP <=> 5-(5-Phospho-D-ribosylaminoformimino)-1-(5-phosphoribosyl)-imidazole-4-carboxamide. Phosphoribosyl-AMP + H2O <=> 5-(5-Phospho-D-ribosylaminoformimino)-1-(5-phosphoribosyl)-imidazole-4-carboxamide (R04037, EC 3.5.4.19). Catalysed by phosphoribosyl-AMP cyclohydrolase: hisI (H5J25_09850).
4. 5-(5-Phospho-D-ribosylaminoformimino)-1-(5-phosphoribosyl)-imidazole-4-carboxamide <=> N-(5'-Phospho-D-1'-ribulosylformimino)-5-amino-1-(5''-phospho-D-ribosyl)-4-imidazolecarboxamide (R04640, EC 5.3.1.16). Catalysed by phosphoribosylformimino-5-aminoimidazole carboxamide ribotide isomerase: hisA (H5J25_16110).
5. N-(5'-Phospho-D-1'-ribulosylformimino)-5-amino-1-(5''-phospho-D-ribosyl)-4-imidazolecarboxamide <=> D-erythro-1-(Imidazol-4-yl)glycerol 3-phosphate. N-(5'-Phospho-D-1'-ribulosylformimino)-5-amino-1-(5''-phospho-D-ribosyl)-4-imidazolecarboxamide + L-Glutamine <=> D-erythro-1-(Imidazol-4-yl)glycerol 3-phosphate + 1-(5'-Phosphoribosyl)-5-amino-4-imidazolecarboxamide + L-Glutamate (R04558, EC 4.3.2.10). Catalysed by imidazole glycerol-phosphate synthase subunit HisF: hisF (H5J25_16115).
6. D-erythro-1-(Imidazol-4-yl)glycerol 3-phosphate <=> 3-(Imidazol-4-yl)-2-oxopropyl phosphate. D-erythro-1-(Imidazol-4-yl)glycerol 3-phosphate <=> 3-(Imidazol-4-yl)-2-oxopropyl phosphate + H2O (R03457, EC 4.2.1.19). Catalysed by imidazoleglycerol-phosphate dehydratase: hisB (H5J25_16095).
7. 3-(Imidazol-4-yl)-2-oxopropyl phosphate <=> L-Histidinol phosphate. L-Histidinol phosphate + 2-Oxoglutarate <=> 3-(Imidazol-4-yl)-2-oxopropyl phosphate + L-Glutamate (R03243, EC 2.6.1.9). Catalysed by histidinol-phosphate aminotransferase: H5J25_17615.
8. L-Histidinol phosphate <=> L-Histidinol. L-Histidinol phosphate + H2O <=> L-Histidinol + Orthophosphate (R03013, EC 3.1.3.15). Catalysed by histidinol-phosphatase: hisN (H5J25_18365).
9. L-Histidinol <=> L-Histidinal. L-Histidinol + NAD+ <=> L-Histidinal + NADH + H+ (R03012, EC 1.1.1.23). Catalysed by histidinol dehydrogenase: hisD (H5J25_03115).
10. L-Histidinal <=> L-Histidine. L-Histidinal + H2O + NAD+ <=> L-Histidine + NADH + H+ (R01163, EC 1.1.1.23). Catalysed by histidinol dehydrogenase: hisD.

Reaction sequence 8 (genes listed for only part of it)
1. GTP <=> 2,5-Diamino-6-(5-phospho-D-ribosylamino)pyrimidin-4(3H)-one. GTP + 4 H2O <=> Formate + 2,5-Diamino-6-(5-phospho-D-ribosylamino)pyrimidin-4(3H)-one + 2 Orthophosphate (R00425, EC 3.5.4.25). Catalysed by GTP cyclohydrolase II: ribA (H5J25_17865); 3,4-dihydroxy 2-butanone 4-phosphate synthase / GTP cyclohydrolase II: ribB (H5J25_00270).
2. 2,5-Diamino-6-(5-phospho-D-ribosylamino)pyrimidin-4(3H)-one <=> 5-Amino-6-(5'-phosphoribosylamino)uracil. 2,5-Diamino-6-(5-phospho-D-ribosylamino)pyrimidin-4(3H)-one + H2O <=> 5-Amino-6-(5'-phosphoribosylamino)uracil + Ammonia (R03459, EC 3.5.4.26). Catalysed by diaminohydroxyphosphoribosylaminopyrimidine deaminase / 5-amino-6-(5-phosphoribosylamino)uracil reductase: ribD (H5J25_17535).
3. 5-Amino-6-(5'-phosphoribosylamino)uracil <=> 5-Amino-6-(5'-phospho-D-ribitylamino)uracil. 5-Amino-6-(5'-phospho-D-ribitylamino)uracil + NADP+ <=> 5-Amino-6-(5'-phosphoribosylamino)uracil + NADPH + H+ (R03458, EC 1.1.1.193). Catalysed by diaminohydroxyphosphoribosylaminopyrimidine deaminase / 5-amino-6-(5-phosphoribosylamino)uracil reductase: ribD.
4. 5-Amino-6-(5'-phospho-D-ribitylamino)uracil <=> 5-Amino-6-(1-D-ribitylamino)uracil. Reaction R07280. No gene is listed for this step.
5. New starting compound: D-Ribulose 5-phosphate <=> L-3,4-Dihydroxybutan-2-one 4-phosphate. D-Ribulose 5-phosphate <=> L-3,4-Dihydroxybutan-2-one 4-phosphate + Formate (R07281, EC 4.1.99.12). Catalysed by 3,4-dihydroxy 2-butanone 4-phosphate synthase / GTP cyclohydrolase II: ribB.
6. 5-Amino-6-(1-D-ribitylamino)uracil + L-3,4-Dihydroxybutan-2-one 4-phosphate <=> 6,7-Dimethyl-8-(D-ribityl)lumazine. 5-Amino-6-(1-D-ribitylamino)uracil + L-3,4-Dihydroxybutan-2-one 4-phosphate <=> 6,7-Dimethyl-8-(D-ribityl)lumazine + 2 H2O + Orthophosphate (R04457, EC 2.5.1.78). Catalysed by 6,7-dimethyl-8-ribityllumazine synthase: H5J25_17545.
7. 6,7-Dimethyl-8-(D-ribityl)lumazine <=> Riboflavin. 2 6,7-Dimethyl-8-(D-ribityl)lumazine <=> Riboflavin + 5-Amino-6-(1-D-ribitylamino)uracil (R00066, EC 2.5.1.9). Catalysed by riboflavin synthase: H5J25_17540.
8. Riboflavin <=> FMN. ATP + Riboflavin <=> ADP + FMN (R00549, EC 2.7.1.26). Catalysed by riboflavin kinase / FMN adenylyltransferase: H5J25_06405.
9. FMN <=> FAD. ATP + FMN <=> Diphosphate + FAD (R00161, EC 2.7.7.2). Catalysed by riboflavin kinase / FMN adenylyltransferase: H5J25_06405.

Reaction sequence 9 (genes listed for only part of it)
1. L-Aspartate <=> 4-Phospho-L-aspartate. ATP + L-Aspartate <=> ADP + 4-Phospho-L-aspartate (R00480, EC 2.7.2.4). Catalysed by aspartate kinase: H5J25_15865.
2. 4-Phospho-L-aspartate <=> L-Aspartate 4-semialdehyde. L-Aspartate 4-semialdehyde + Orthophosphate + NADP+ <=> 4-Phospho-L-aspartate + NADPH + H+ (R02291, EC 1.2.1.11). Catalysed by aspartate-semialdehyde dehydrogenase: H5J25_06705.
3. L-Aspartate 4-semialdehyde <=> (2S,4S)-4-Hydroxy-2,3,4,5-tetrahydrodipicolinate. L-Aspartate 4-semialdehyde + Pyruvate <=> (2S,4S)-4-Hydroxy-2,3,4,5-tetrahydrodipicolinate + H2O (R10147, EC 4.3.3.7). Catalysed by 4-hydroxy-tetrahydrodipicolinate synthase: H5J25_09510, H5J25_20050.
4. (2S,4S)-4-Hydroxy-2,3,4,5-tetrahydrodipicolinate <=> 2,3,4,5-Tetrahydrodipicolinate. 2,3,4,5-Tetrahydrodipicolinate + NAD+ + H2O <=> (2S,4S)-4-Hydroxy-2,3,4,5-tetrahydrodipicolinate + NADH + H+ (R04198, EC 1.17.1.8). Catalysed by 4-hydroxy-tetrahydrodipicolinate reductase: H5J25_16495. Alternatively: 2,3,4,5-Tetrahydrodipicolinate + NADP+ + H2O <=> (2S,4S)-4-Hydroxy-2,3,4,5-tetrahydrodipicolinate + NADPH + H+ (R04199, EC 1.17.1.8). Catalysed by 4-hydroxy-tetrahydrodipicolinate reductase: H5J25_16495.
5. 2,3,4,5-Tetrahydrodipicolinate <=> LL-2,6-Diaminoheptanedioate. Reaction R07613. No gene is listed for this step.
6. LL-2,6-Diaminoheptanedioate <=> meso-2,6-Diaminoheptanedioate (R02735, EC 5.1.1.7). Catalysed by diaminopimelate epimerase: dapF (H5J25_16150).
7. meso-2,6-Diaminoheptanedioate <=> L-Lysine. meso-2,6-Diaminoheptanedioate <=> L-Lysine + CO2 (R00451, EC 4.1.1.20). Catalysed by diaminopimelate decarboxylase: H5J25_05865.

Reaction sequence 10 (genes listed for only part of it)
1. D-Glyceraldehyde 3-phosphate + Pyruvate <=> 1-Deoxy-D-xylulose 5-phosphate. Pyruvate + D-Glyceraldehyde 3-phosphate <=> 1-Deoxy-D-xylulose 5-phosphate + CO2 (R05636, EC 2.2.1.7). Catalysed by 1-deoxy-D-xylulose-5-phosphate synthase: dxs (H5J25_08250), dxs (H5J25_10600).
2. 1-Deoxy-D-xylulose 5-phosphate <=> 2-C-Methyl-D-erythritol 4-phosphate. 2-C-Methyl-D-erythritol 4-phosphate + NADP+ <=> 1-Deoxy-D-xylulose 5-phosphate + NADPH + H+ (R05688, EC 1.1.1.267). Catalysed by 1-deoxy-D-xylulose-5-phosphate reductoisomerase: H5J25_09145.
3. 2-C-Methyl-D-erythritol 4-phosphate <=> 4-(Cytidine 5'-diphospho)-2-C-methyl-D-erythritol. 2-C-Methyl-D-erythritol 4-phosphate + CTP <=> 4-(Cytidine 5'-diphospho)-2-C-methyl-D-erythritol + Diphosphate (R05633, EC 2.7.7.60). Catalysed by 2-C-methyl-D-erythritol 4-phosphate cytidylyltransferase / 2-C-methyl-D-erythritol 2,4-cyclodiphosphate synthase: H5J25_09295.
4. 4-(Cytidine 5'-diphospho)-2-C-methyl-D-erythritol <=> 2-Phospho-4-(cytidine 5'-diphospho)-2-C-methyl-D-erythritol. Reaction R05634. No gene is listed for this step.
5. 2-Phospho-4-(cytidine 5'-diphospho)-2-C-methyl-D-erythritol <=> 2-C-Methyl-D-erythritol 2,4-cyclodiphosphate. 2-Phospho-4-(cytidine 5'-diphospho)-2-C-methyl-D-erythritol <=> 2-C-Methyl-D-erythritol 2,4-cyclodiphosphate + CMP (R05637, EC 4.6.1.12). Catalysed by 2-C-methyl-D-erythritol 4-phosphate cytidylyltransferase / 2-C-methyl-D-erythritol 2,4-cyclodiphosphate synthase: H5J25_09295.
6. 2-C-Methyl-D-erythritol 2,4-cyclodiphosphate <=> 1-Hydroxy-2-methyl-2-butenyl 4-diphosphate. 2-C-Methyl-D-erythritol 2,4-cyclodiphosphate + 2 Reduced ferredoxin <=> 1-Hydroxy-2-methyl-2-butenyl 4-diphosphate + H2O + 2 Oxidized ferredoxin (R08689, EC 1.17.7.1). Catalysed by (E)-4-hydroxy-3-methylbut-2-enyl-diphosphate synthase: ispG (H5J25_15795). Alternatively: 1-Hydroxy-2-methyl-2-butenyl 4-diphosphate + H2O + Oxidized flavodoxin <=> 2-C-Methyl-D-erythritol 2,4-cyclodiphosphate + Reduced flavodoxin (R10859, EC 1.17.7.3). Catalysed by (E)-4-hydroxy-3-methylbut-2-enyl-diphosphate synthase: ispG.
7. 1-Hydroxy-2-methyl-2-butenyl 4-diphosphate <=> Isopentenyl diphosphate. 1-Hydroxy-2-methyl-2-butenyl 4-diphosphate + 2 Reduced ferredoxin + 2 H+ <=> Isopentenyl diphosphate + 2 Oxidized ferredoxin + H2O (R05884, EC 1.17.7.4). Catalysed by 4-hydroxy-3-methylbut-2-en-1-yl diphosphate reductase: ispH (H5J25_05510), ispH (H5J25_10625).
8. Isopentenyl diphosphate <=> Dimethylallyl diphosphate. Reaction R01123. No gene is listed for this step.

Reaction sequence 11
1. Chorismate <=> Anthranilate. Chorismate + Ammonia <=> Anthranilate + Pyruvate + H2O (R00985, EC 4.1.3.27). Catalysed by anthranilate synthase component II: H5J25_07805. Alternatively: Chorismate + L-Glutamine <=> Anthranilate + Pyruvate + L-Glutamate (R00986, EC 4.1.3.27). Catalysed by anthranilate synthase component II: H5J25_07805.
2. Anthranilate <=> N-(5-Phospho-D-ribosyl)anthranilate. N-(5-Phospho-D-ribosyl)anthranilate + Diphosphate <=> Anthranilate + 5-Phospho-alpha-D-ribose 1-diphosphate (R01073, EC 2.4.2.18). Catalysed by anthranilate phosphoribosyltransferase: trpD (H5J25_07800).
3. N-(5-Phospho-D-ribosyl)anthranilate <=> 1-(2-Carboxyphenylamino)-1-deoxy-D-ribulose 5-phosphate (R03509, EC 5.3.1.24). Catalysed by phosphoribosylanthranilate isomerase: H5J25_08705, H5J25_19435.
4. 1-(2-Carboxyphenylamino)-1-deoxy-D-ribulose 5-phosphate <=> Indoleglycerol phosphate. 1-(2-Carboxyphenylamino)-1-deoxy-D-ribulose 5-phosphate <=> Indoleglycerol phosphate + CO2 + H2O (R03508, EC 4.1.1.48). Catalysed by indole-3-glycerol phosphate synthase: trpC (H5J25_07795).
5. Indoleglycerol phosphate <=> L-Tryptophan. L-Serine + Indoleglycerol phosphate <=> L-Tryptophan + D-Glyceraldehyde 3-phosphate + H2O (R02722, EC 4.2.1.20). Catalysed by tryptophan synthase alpha chain: H5J25_08690; tryptophan synthase beta chain: trpB (H5J25_08700).

Reaction sequence 12 (genes listed for only part of it)
1. Chorismate <=> 4-Hydroxybenzoate. Reaction R01302. No gene is listed for this step.
2. 4-Hydroxybenzoate + all-trans-Polyprenyl diphosphate <=> 4-Hydroxy-3-polyprenylbenzoate. all-trans-Polyprenyl diphosphate + 4-Hydroxybenzoate <=> 4-Hydroxy-3-polyprenylbenzoate + Diphosphate (R05000, EC 2.5.1.39). Catalysed by 4-hydroxybenzoate polyprenyltransferase: H5J25_13270.
3. 4-Hydroxy-3-polyprenylbenzoate <=> 2-Polyprenylphenol. Reaction R04985. No gene is listed for this step.
4. 2-Polyprenylphenol <=> 2-Polyprenyl-6-hydroxyphenol. Reaction R08768. No gene is listed for this step.
5. 2-Polyprenyl-6-hydroxyphenol <=> 2-Polyprenyl-6-methoxyphenol. 2-Polyprenyl-6-hydroxyphenol + S-Adenosyl-L-methionine <=> 2-Polyprenyl-6-methoxyphenol + S-Adenosyl-L-homocysteine (R08769, EC 2.1.1.222). Catalysed by 2-polyprenyl-6-hydroxyphenyl methylase / 3-demethylubiquinone-9 3-methyltransferase: ubiG (H5J25_15870).
6. 2-Polyprenyl-6-methoxyphenol <=> 2-Methoxy-6-all-trans-polyprenyl-1,4-benzoquinol. 2-Polyprenyl-6-methoxyphenol + Oxygen <=> 2-Methoxy-6-all-trans-polyprenyl-1,4-benzoquinol + H2O (R12658, EC 1.14.13.-). Catalysed by 2-octaprenyl-6-methoxyphenol hydroxylase: H5J25_17885.
7. 2-Methoxy-6-all-trans-polyprenyl-1,4-benzoquinol <=> 5-Methoxy-2-methyl-3-(all-trans-polyprenyl)benzene-1,4-diol. S-Adenosyl-L-methionine + 2-Methoxy-6-all-trans-polyprenyl-1,4-benzoquinol <=> S-Adenosyl-L-homocysteine + 5-Methoxy-2-methyl-3-(all-trans-polyprenyl)benzene-1,4-diol (R09737, EC 2.1.1.201). Catalysed by demethylmenaquinone methyltransferase / 2-methoxy-6-polyprenyl-1,4-benzoquinol methylase: H5J25_11415.
8. 5-Methoxy-2-methyl-3-(all-trans-polyprenyl)benzene-1,4-diol <=> 3-Demethylubiquinol. 5-Methoxy-2-methyl-3-(all-trans-polyprenyl)benzene-1,4-diol + Reduced acceptor + Oxygen <=> 3-Demethylubiquinol + Acceptor + H2O (R12067, EC 1.14.99.60). Catalysed by 3-demethoxyubiquinol 3-hydroxylase: H5J25_14225.
9. 3-Demethylubiquinol <=> Ubiquinol. S-Adenosyl-L-methionine + 3-Demethylubiquinol <=> S-Adenosyl-L-homocysteine + Ubiquinol (R12657, EC 2.1.1.64). Catalysed by 2-polyprenyl-6-hydroxyphenyl methylase / 3-demethylubiquinone-9 3-methyltransferase: ubiG.

Reaction sequence 13 (genes listed for only part of it)
1. L-Glutamyl-tRNA(Glu) <=> (S)-4-Amino-5-oxopentanoate. Reaction R04109. No gene is listed for this step.
2. (S)-4-Amino-5-oxopentanoate <=> 5-Aminolevulinate. Reaction R02272. No gene is listed for this step.
3. 5-Aminolevulinate <=> Porphobilinogen. 2 5-Aminolevulinate <=> Porphobilinogen + 2 H2O (R00036, EC 4.2.1.24). Catalysed by porphobilinogen synthase: hemB (H5J25_08910).
4. Porphobilinogen <=> Hydroxymethylbilane. 4 Porphobilinogen + H2O <=> Hydroxymethylbilane + 4 Ammonia (R00084, EC 2.5.1.61). Catalysed by hydroxymethylbilane synthase: hemC (H5J25_17930).
5. Hydroxymethylbilane <=> Uroporphyrinogen III. Hydroxymethylbilane <=> Uroporphyrinogen III + H2O (R03165, EC 4.2.1.75). Catalysed by uroporphyrinogen-III synthase: H5J25_04355, H5J25_17925.
6. Uroporphyrinogen III <=> Precorrin 2. 2 S-Adenosyl-L-methionine + Uroporphyrinogen III <=> 2 S-Adenosyl-L-homocysteine + Precorrin 2 (R03194, EC 2.1.1.107). Catalysed by uroporphyrin-III C-methyltransferase / precorrin-2 dehydrogenase / sirohydrochlorin ferrochelatase: H5J25_16995; uroporphyrin-III C-methyltransferase: cobA (H5J25_02585), cobA (H5J25_12260).
7. Precorrin 2 <=> Sirohydrochlorin. Precorrin 2 + NAD+ <=> Sirohydrochlorin + NADH + H+ (R03947, EC 1.3.1.76). Catalysed by uroporphyrin-III C-methyltransferase / precorrin-2 dehydrogenase / sirohydrochlorin ferrochelatase: H5J25_16995.
8. Sirohydrochlorin <=> Siroheme. Siroheme + 2 H+ <=> Fe2+ + Sirohydrochlorin (R02864, EC 4.99.1.4). Catalysed by uroporphyrin-III C-methyltransferase / precorrin-2 dehydrogenase / sirohydrochlorin ferrochelatase: H5J25_16995.

Reaction sequence 14 (genes listed for only part of it)
1. Acetyl-CoA + Oxaloacetate <=> Citrate. Citrate + CoA <=> Acetyl-CoA + H2O + Oxaloacetate (R00351, EC 2.3.3.1). Catalysed by citrate synthase: H5J25_07760.
2. Citrate <=> cis-Aconitate. Citrate <=> cis-Aconitate + H2O (R01325, EC 4.2.1.3). Catalysed by aconitate hydratase: acnA (H5J25_08360).
3. cis-Aconitate <=> Isocitrate. Isocitrate <=> cis-Aconitate + H2O (R01900, EC 4.2.1.3). Catalysed by aconitate hydratase: acnA.
4. Isocitrate <=> Glyoxylate. Isocitrate <=> Succinate + Glyoxylate (R00479, EC 4.1.3.1). Catalysed by isocitrate/methylisocitrate lyase: H5J25_06695.
5. Acetyl-CoA + Glyoxylate => (S)-Malate. Reaction R00472 or R00473 then R10612. No gene is listed for this step.
6. (S)-Malate <=> Oxaloacetate. (S)-Malate + NAD+ <=> Oxaloacetate + NADH + H+ (R00342, EC 1.1.1.37). Catalysed by malate dehydrogenase: mdh (H5J25_03655).

Reaction sequence 15 (genes listed for only part of it)
1. L-Glutamate <=> L-Glutamyl-tRNA(Glu). tRNA(Glu) + L-Glutamate + ATP <=> L-Glutamyl-tRNA(Glu) + Diphosphate + AMP (R05578, EC 6.1.1.17). Catalysed by glutamyl-tRNA synthetase: H5J25_07765, H5J25_17520.
2. L-Glutamyl-tRNA(Glu) <=> (S)-4-Amino-5-oxopentanoate. Reaction R04109. No gene is listed for this step.
3. (S)-4-Amino-5-oxopentanoate <=> 5-Aminolevulinate. Reaction R02272. No gene is listed for this step.
4. 5-Aminolevulinate <=> Porphobilinogen. Reaction R00036 (hemB), as in step 3 of reaction sequence 13.
5. Porphobilinogen <=> Hydroxymethylbilane. Reaction R00084 (hemC), as in step 4 of reaction sequence 13.
6. Hydroxymethylbilane <=> Uroporphyrinogen III. Reaction R03165 (H5J25_04355, H5J25_17925), as in step 5 of reaction sequence 13.
7. Uroporphyrinogen III <=> Coproporphyrinogen III. Reaction R03197. No gene is listed for this step.
8. Coproporphyrinogen III <=> Protoporphyrinogen IX. Reaction R03220 or R06895. No gene is listed for this step.
9. Protoporphyrinogen IX => Protoporphyrin. Protoporphyrinogen IX + 3 Acceptor <=> Protoporphyrin + 3 Reduced acceptor (R12605, EC 1.3.99.-). Catalysed by protoporphyrinogen IX oxidase: H5J25_17770.
10. Protoporphyrin <=> Heme. Protoporphyrin + Fe2+ <=> Heme + 2 H+ (R00310, EC 4.98.1.1). Catalysed by protoporphyrin/coproporphyrin ferrochelatase: H5J25_01035.

Reaction sequence 16 (genes listed for only part of it)
1. L-Aspartate <=> 4-Phospho-L-aspartate. Reaction R00480 (H5J25_15865), as in step 1 of reaction sequence 9.
2. 4-Phospho-L-aspartate <=> L-Aspartate 4-semialdehyde. Reaction R02291 (H5J25_06705), as in step 2 of reaction sequence 9.
3. L-Aspartate 4-semialdehyde <=> L-Homoserine. Reaction R01773 or R01775. No gene is listed for this step.
4. L-Homoserine <=> O-Phospho-L-homoserine. ATP + L-Homoserine <=> ADP + O-Phospho-L-homoserine (R01771, EC 2.7.1.39). Catalysed by homoserine kinase type II: thrB (H5J25_05505).
5. O-Phospho-L-homoserine <=> L-Threonine. O-Phospho-L-homoserine + H2O <=> L-Threonine + Orthophosphate (R01466, EC 4.2.3.1). Catalysed by threonine synthase: H5J25_05085, H5J25_15970.

Reaction sequence 17 (genes listed for only part of it)
1. Ammonia <=> L-Glutamine. ATP + L-Glutamate + Ammonia <=> ADP + Orthophosphate + L-Glutamine (R00253, EC 6.3.1.2). Catalysed by glutamine synthetase: glnA (H5J25_08135).
2. L-Glutamine <=> Carbamoyl phosphate. Reaction R00575. No gene is listed for this step.
3. Carbamoyl phosphate <=> L-Citrulline. Carbamoyl phosphate + L-Ornithine <=> Orthophosphate + L-Citrulline (R01398, EC 2.1.3.3). Catalysed by ornithine carbamoyltransferase: argF (H5J25_05270).
4. L-Citrulline <=> N-(L-Arginino)succinate. ATP + L-Citrulline + L-Aspartate <=> AMP + Diphosphate + N-(L-Arginino)succinate (R01954, EC 6.3.4.5). Catalysed by argininosuccinate synthase: H5J25_00895.
5. N-(L-Arginino)succinate <=> L-Arginine. N-(L-Arginino)succinate <=> Fumarate + L-Arginine (R01086, EC 4.3.2.1). Catalysed by argininosuccinate lyase: argH (H5J25_17010).
6. L-Arginine <=> CO2 + Ammonia. Reaction R13308. No gene is listed for this step.

Reaction sequence 18
1. Chorismate <=> Prephenate (R01715, EC 5.4.99.5). Catalysed by chorismate mutase: H5J25_03425.
2. Prephenate <=> Phenylpyruvate. Prephenate <=> Phenylpyruvate + H2O + CO2 (R01373, EC 4.2.1.51). Catalysed by prephenate dehydratase: H5J25_03245.
3. Phenylpyruvate <=> L-Phenylalanine. L-Phenylalanine + 2-Oxoglutarate <=> Phenylpyruvate + L-Glutamate (R00694, EC 2.6.1.1, 2.6.1.9). Catalysed by aspartate aminotransferase: H5J25_17400; histidinol-phosphate aminotransferase: H5J25_17615.

Reaction sequence 19 (genes listed for only part of it)
1. D-Glucose 1-phosphate <=> dTDP-glucose. dTTP + D-Glucose 1-phosphate <=> Diphosphate + dTDP-glucose (R02328, EC 2.7.7.24). Catalysed by glucose-1-phosphate thymidylyltransferase: rfbA (H5J25_18230).
2. dTDP-glucose <=> dTDP-4-oxo-6-deoxy-D-glucose. dTDP-glucose <=> dTDP-4-oxo-6-deoxy-D-glucose + H2O (R06513, EC 4.2.1.46). Catalysed by dTDP-glucose 4,6-dehydratase: rfbB (H5J25_18220).
3. dTDP-4-oxo-6-deoxy-D-glucose <=> dTDP-4-dehydro-beta-L-rhamnose (R06514, EC 5.1.3.13). Catalysed by dTDP-4-dehydrorhamnose 3,5-epimerase: H5J25_07445, rfbC (H5J25_18215).
4. dTDP-4-dehydro-beta-L-rhamnose <=> dTDP-L-rhamnose. Reaction R02777. No gene is listed for this step.

Reaction sequence 20 (genes listed for only part of it)
1. Dimethylallyl diphosphate + Isopentenyl diphosphate <=> Geranyl diphosphate. Dimethylallyl diphosphate + Isopentenyl diphosphate <=> Diphosphate + Geranyl diphosphate (R01658, EC 2.5.1.1). Catalysed by farnesyl diphosphate synthase: H5J25_12910.
2. Geranyl diphosphate + Isopentenyl diphosphate <=> trans,trans-Farnesyl diphosphate. Geranyl diphosphate + Isopentenyl diphosphate <=> Diphosphate + trans,trans-Farnesyl diphosphate (R02003, EC 2.5.1.10). Catalysed by farnesyl diphosphate synthase: H5J25_12910.
3. trans,trans-Farnesyl diphosphate + Isopentenyl diphosphate <=> Geranylgeranyl diphosphate. Reaction R02061. No gene is listed for this step.

Reaction sequence 21 (genes listed for only part of it)
1. Lycopene <=> delta-Carotene. Reaction R06963. No gene is listed for this step.
2. delta-Carotene <=> alpha-Carotene (R06962, EC 5.5.1.19). Catalysed by lycopene beta-cyclase: crtY.
3. alpha-Carotene <=> Zeinoxanthin. alpha-Carotene + 2 Reduced ferredoxin + H+ + Oxygen <=> Zeinoxanthin + 2 Oxidized ferredoxin + H2O (R07530, EC 1.14.15.24). Catalysed by beta-carotene 3-hydroxylase: H5J25_02990, H5J25_17505.
4. Zeinoxanthin <=> Lutein. Reaction R07531. No gene is listed for this step.

Further reactions
Acetyl-CoA <=> Acetoacetyl-CoA. 2 Acetyl-CoA <=> CoA + Acetoacetyl-CoA (R00238, EC 2.3.1.9). Catalysed by acetyl-CoA C-acetyltransferase: H5J25_08020, H5J25_08390, H5J25_13145, H5J25_15980.
Pyruvate <=> (S)-2-Acetolactate. (S)-2-Acetolactate + CO2 <=> 2 Pyruvate (R00226, EC 2.2.1.6). Catalysed by acetolactate synthase I/II/III large subunit: H5J25_07665, H5J25_11235; acetolactate synthase I/III small subunit: ilvN (H5J25_11240).
(R)-2,3-Dihydroxy-3-methylbutanoate <=> 3-Methyl-2-oxobutanoic acid. (R)-2,3-Dihydroxy-3-methylbutanoate <=> 3-Methyl-2-oxobutanoic acid + H2O (R04441, EC 4.2.1.9). Catalysed by dihydroxy-acid dehydratase: ilvD (H5J25_09010).
2-Oxobutanoate <=> (S)-2-Aceto-2-hydroxybutanoate. Pyruvate + 2-Oxobutanoate <=> (S)-2-Aceto-2-hydroxybutanoate + CO2 (R08648, EC 2.2.1.6). Catalysed by acetolactate synthase I/II/III large subunit: H5J25_07665, H5J25_11235; acetolactate synthase I/III small subunit: ilvN.
(R)-2,3-Dihydroxy-3-methylpentanoate <=> (S)-3-Methyl-2-oxopentanoic acid. (R)-2,3-Dihydroxy-3-methylpentanoate <=> (S)-3-Methyl-2-oxopentanoic acid + H2O (R05070, EC 4.2.1.9). Catalysed by dihydroxy-acid dehydratase: ilvD.
2-Phosphoglycolate <=> Glycolate. 2-Phosphoglycolate + H2O <=> Glycolate + Orthophosphate (R01334, EC 3.1.3.18). Catalysed by phosphoglycolate phosphatase: H5J25_07355, H5J25_16050.
Glycolate + Oxygen <=> Glyoxylate + Hydrogen peroxide (R00475, EC 1.1.3.15). Catalysed by glycolate dehydrogenase FAD-binding subunit: glcE (H5J25_00335); glycolate dehydrogenase iron-sulfur subunit: glcF (H5J25_00340).
Hydrogen peroxide <=> Oxygen. 2 Hydrogen peroxide <=> Oxygen + 2 H2O (R00009, EC 1.11.1.6). Catalysed by catalase: H5J25_14450.
Glycine <=> L-Serine. 5,10-Methylenetetrahydrofolate + Glycine + H2O <=> Tetrahydrofolate + L-Serine (R00945, EC 2.1.2.1). Catalysed by glycine hydroxymethyltransferase: H5J25_18155.
Hydroxypyruvate <=> D-Glycerate. D-Glycerate + NAD+ <=> Hydroxypyruvate + NADH + H+ (R01388, EC 1.1.1.26). Catalysed by glyoxylate reductase: H5J25_08380.
Glycine <=> Ammonia. Glycine + Tetrahydrofolate + NAD+ <=> 5,10-Methylenetetrahydrofolate + Ammonia + CO2 + NADH + H+ (R01221, EC 1.4.1.27). Catalysed by glycine cleavage system P protein (glycine dehydrogenase) subunit 1: gcvPA (H5J25_05530); dihydrolipoyl dehydrogenase: lpdA (H5J25_03675), lpdA (H5J25_10805); glycine cleavage system H protein: gcvH (H5J25_05525).
Demethylmenaquinol <=> Menaquinol. Demethylmenaquinol + S-Adenosyl-L-methionine <=> Menaquinol + S-Adenosyl-L-homocysteine (R09736, EC 2.1.1.163). Catalysed by demethylmenaquinone methyltransferase / 2-methoxy-6-polyprenyl-1,4-benzoquinol methylase: H5J25_11415.
D-Fructose 6-phosphate <=> D-Mannose 6-phosphate. D-Mannose 6-phosphate <=> D-Fructose 6-phosphate (R00772, EC 5.3.1.8). Catalysed by mannose-6-phosphate isomerase: H5J25_16425; mannose-1-phosphate guanylyltransferase / mannose-6-phosphate isomerase: H5J25_13080.
D-Mannose 6-phosphate <=> D-Mannose 1-phosphate (R01818, EC 5.4.2.8). Catalysed by phosphomannomutase: H5J25_16705.
D-Mannose 1-phosphate <=> GDP-mannose. GTP + D-Mannose 1-phosphate <=> Diphosphate + GDP-mannose (R00885, EC 2.7.7.13). Catalysed by mannose-1-phosphate guanylyltransferase / mannose-6-phosphate isomerase: H5J25_13080.
Glycine <=> 5-Aminolevulinate. Succinyl-CoA + Glycine <=> 5-Aminolevulinate + CoA + CO2 (R00830, EC 2.3.1.37). Catalysed by 5-aminolevulinate synthase: hemA (H5J25_16765).
Anthraniloyl-CoA <=> 2-Methylquinolin-4-ol. Anthraniloyl-CoA + 2 Malonyl-CoA <=> 2-Methylquinolin-4-ol + 3 CO2 + 3 CoA (R12049, EC 2.3.1.-). Catalysed by acyl carrier protein: H5J25_06575, H5J25_10005.
Indoleglycerol phosphate <=> Indole. Indoleglycerol phosphate <=> Indole + D-Glyceraldehyde 3-phosphate (R02340, EC 4.2.1.20). Catalysed by tryptophan synthase alpha chain: H5J25_08690; tryptophan synthase beta chain: trpB.
L-Methionine <=> S-Adenosyl-L-methionine. Orthophosphate + Diphosphate + S-Adenosyl-L-methionine <=> ATP + L-Methionine + H2O (R00177, EC 2.5.1.6). Catalysed by S-adenosylmethionine synthetase: H5J25_07010.
3-Methyl-2-oxobutanoic acid <=> 2-Dehydropantoate. 5,10-Methylenetetrahydrofolate + 3-Methyl-2-oxobutanoic acid + H2O <=> Tetrahydrofolate + 2-Dehydropantoate (R01226, EC 2.1.2.11). Catalysed by 3-methyl-2-oxobutanoate hydroxymethyltransferase: panB (H5J25_06160).
(R)-Pantoate + beta-Alanine <=> Pantothenate. ATP + (R)-Pantoate + beta-Alanine <=> AMP + Diphosphate + Pantothenate (R02473, EC 6.3.2.1). Catalysed by pantoate--beta-alanine ligase: H5J25_16720.
L-Arogenate <=> L-Tyrosine. L-Arogenate + NAD+ <=> L-Tyrosine + CO2 + NADH + H+ (R00732, EC 1.3.1.43). Catalysed by cyclohexadieny/prephenate dehydrogenase: H5J25_17620.
L-Arogenate <=> L-Phenylalanine. L-Arogenate <=> L-Phenylalanine + H2O + CO2 (R00691, EC 4.2.1.51). Catalysed by prephenate dehydratase: H5J25_03245.
L-Glutamate + L-Cysteine => gamma-L-Glutamyl-L-cysteine. ATP + L-Glutamate + L-Cysteine <=> ADP + Orthophosphate + gamma-L-Glutamyl-L-cysteine (R00894, EC 6.3.2.2). Catalysed by glutamate---cysteine ligase: H5J25_13285.
L-Histidine => Hercynine. L-Histidine + 3 S-Adenosyl-L-methionine + H+ <=> Hercynine + 3 S-Adenosyl-L-homocysteine (R01169, EC 2.1.1.44). Catalysed by L-histidine Nalpha-methyltransferase: egtD (H5J25_18495).
trans,trans-Farnesyl diphosphate <=> all-trans-Octaprenyl diphosphate. trans,trans-Farnesyl diphosphate + 5 Isopentenyl diphosphate <=> all-trans-Octaprenyl diphosphate + 5 Diphosphate (R09248, EC 2.5.1.90). Catalysed by octaprenyl-diphosphate synthase: H5J25_03420.
Acyl-carrier protein + Malonyl-CoA <=> Malonyl-[acyl-carrier protein]. Malonyl-CoA + Acyl-carrier protein <=> CoA + Malonyl-[acyl-carrier protein] (R01626, EC 2.3.1.39). Catalysed by [acyl-carrier-protein] S-malonyltransferase: fabD (H5J25_10020).
Acetyl-CoA <=> Malonyl-CoA. ATP + Acetyl-CoA + HCO3- <=> ADP + Orthophosphate + Malonyl-CoA (R00742, EC 6.4.1.2). Catalysed by acetyl-CoA carboxylase carboxyl transferase subunit beta: H5J25_08685; acetyl-CoA carboxylase biotin carboxyl carrier protein: accB (H5J25_06225).
Acetaldehyde <=> Acetate. Acetaldehyde + NAD+ + H2O <=> Acetate + NADH + H+ (R00710, EC 1.2.1.3). Catalysed by aldehyde dehydrogenase (NAD+): H5J25_08120.
Acetate <=> Acetyl-CoA. ATP + Acetate + CoA <=> AMP + Diphosphate + Acetyl-CoA (R00235, EC 6.2.1.1). Catalysed by acetyl-CoA synthetase: acs (H5J25_08940).
cis-beta-D-Glucosyl-2-hydroxycinnamate <=> cis-2-Hydroxycinnamate. cis-beta-D-Glucosyl-2-hydroxycinnamate + H2O <=> cis-2-Hydroxycinnamate + D-Glucose (R04998, EC 3.2.1.21). Catalysed by beta-glucosidase: H5J25_02060, H5J25_15670, H5J25_20340.

The pathway described above: Biosynthesis of secondary metabolites - Sphingomonas aliaeris
KEGG pathway sari01110
Class: Pathway map
